One subsystem of Lactobacillus hokkaidonensis strain DSM 26202 (Tjmoutinho/Lactobacillus), a genome-scale metabolic model of Paucilactobacillus hokkaidonensis: 5 reactions and 6 genes.
The model file names no subsystems; reactions are grouped by the subsystem or pathway that their identifiers have in BiGG, VMH, KEGG or MetaCyc, so a group may be only a fragment of its pathway.

1. ATP:D-glyceraldehyde 3-phosphotransferase, EC 2.7.1.28
   ATP + D-Glyceraldehyde <-> ADP + H+ + Glyceraldehyde3-phosphate  (cytosol)
   Genes: 1193095_._8_._peg_._896

2. ATP:D-fructose 1-phosphotransferase, EC 2.7.1.3
   ATP + D-Fructose <-> ADP + H+ + D-fructose-1-phosphate  (cytosol)
   Genes: 1193095_._8_._peg_._2339

3. ATP:D-fructose-1-phosphate 6-phosphotransferase, EC 2.7.1.56
   ATP + D-fructose-1-phosphate <-> ADP + H+ + D-fructose-1,6-bisphosphate  (cytosol)
   Genes: 1193095_._8_._peg_._744

4. L-Rhamnulose-1-phosphate lactaldehyde-lyase, EC 4.1.2.19
   L-Rhamnulose 1-phosphate <-> Glycerone-phosphate + L-Lactaldehyde  (cytosol)
   Genes: 1193095_._8_._peg_._364 or 1193095_._8_._peg_._898

5. D-Mannose 6-phosphate 1,6-phosphomutase, EC 5.4.2.8
   D-mannose-6-phosphate <-> D-Mannose1-phosphate  (cytosol)
   Genes: 1193095_._8_._peg_._1619

Genes: 1193095_._8_._peg_._896, 1193095_._8_._peg_._744, 1193095_._8_._peg_._2339, 1193095_._8_._peg_._364, 1193095_._8_._peg_._898, 1193095_._8_._peg_._1619

Subsystem: Fructose and mannose metabolism